Pyrimidine synthesis in Enterococcus faecalis A 2 1
Subsystem of AGORA2 Enterococcus faecalis A 2 1, a genome-scale metabolic model of Enterococcus faecalis A 2 1, version 2.01. It holds 22 reactions and 16 genes.

1. Carbamoyl-Phosphate Synthase (Glutamine-Hydrolysing), EC 6.3.5.5
   2 ATP + L-glutamine + H2O + Bicarbonate -> 2 ADP + Carbamoyl phosphate + L-glutamate + 2 H+ + phosphate  (cytosol)
   Genes: 1169245.3.1583_1.peg or 1169245.3.1584_4.peg

2. aspartate carbamoyltransferase, EC 2.1.3.2
   L-aspartate + Carbamoyl phosphate -> N-Carbamoyl-L-aspartate + H+ + phosphate  (cytosol)
   Genes: 1169245.3.1586_5.peg

3. Dihydroorotase, EC 3.5.2.3
   (S)-dihydroorotate + H2O <-> N-Carbamoyl-L-aspartate + H+  (cytosol)
   Genes: 1169245.3.1585_6.peg

4. CTP Synthase (Glutamine), EC 6.3.4.2
   ATP + L-glutamine + H2O + UTP -> ADP + CTP + L-glutamate + 2 H+ + phosphate  (cytosol)
   Genes: 1169245.3.1086_19.peg

5. Fumarate dependent DHORD, EC 1.3.98.1
   (S)-dihydroorotate + Fumarate -> Orotate + Succinate  (cytosol)
   Genes: 1169245.3.2289_8.peg or 1169245.3.287_9.peg

6. Orotidine-5-phosphate pyrophosphate phosphoribosyltransferase, EC 2.4.2.10
   Orotate + 5-Phospho-alpha-D-ribose 1-diphosphate -> Orotidine 5-phosphate + Diphosphate  (cytosol)
   Genes: 1169245.3.1579_13.peg

7. Orotidine-5-Phosphate Decarboxylase, EC 4.1.1.23
   H+ + Orotidine 5-phosphate -> CO2 + UMP  (cytosol)
   Genes: 1169245.3.1580_14.peg

8. Uridine Kinase (ATP:Uridine), EC 2.7.1.213, 2.7.1.48
   ATP + Uridine -> ADP + H+ + UMP  (cytosol)
   Genes: WUC_RS07175

9. cytidine kinase (dCTP:Cytidine), EC 2.7.1.48
   Cytidine + dCTP -> CMP + dCDP + H+  (cytosol)
   Genes: WUC_RS07175

10. cytidine kinase (dUTP:Cytidine), EC 2.7.1.48
   Cytidine + dUTP -> CMP + dUDP + H+  (cytosol)
   Genes: WUC_RS07175

11. cytidine kinase (dATP:Cytidine), EC 2.7.1.48
   Cytidine + dATP -> CMP + dADP + H+  (cytosol)
   Genes: WUC_RS07175

12. cytidine kinase (dGTP:Cytidine), EC 2.7.1.48
   Cytidine + dGTP -> CMP + dGDP + H+  (cytosol)
   Genes: WUC_RS07175

13. cytidine kinase (dTTP:Cytidine), EC 2.7.1.48
   Cytidine + dTTP -> CMP + dTDP + H+  (cytosol)
   Genes: WUC_RS07175

14. uridine kinase (GTP:Uridine), EC 2.7.1.48
   GTP + Uridine -> GDP + H+ + UMP  (cytosol)
   Genes: WUC_RS07175

15. uridine kinase (ITP:Uridine), EC 2.7.1.48
   ITP(3-) + Uridine -> H+ + IDP(3-) + UMP  (cytosol)
   Genes: WUC_RS07175

16. uridine kinase (UTP:Uridine), EC 2.7.1.48
   Uridine + UTP -> H+ + UDP + UMP  (cytosol)
   Genes: WUC_RS07175

17. uridine kinase (dCTP:Uridine), EC 2.7.1.48
   dCTP + Uridine -> dCDP + H+ + UMP  (cytosol)
   Genes: WUC_RS07175

18. uridine kinase (dUTP:Uridine), EC 2.7.1.48
   dUTP + Uridine -> dUDP + H+ + UMP  (cytosol)
   Genes: WUC_RS07175

19. uridine kinase (dATP:Uridine), EC 2.7.1.48
   dATP + Uridine -> dADP + H+ + UMP  (cytosol)
   Genes: WUC_RS07175

20. uridine kinase (dGTP:Uridine), EC 2.7.1.48
   dGTP + Uridine -> dGDP + H+ + UMP  (cytosol)
   Genes: WUC_RS07175

21. uridine kinase (dTTP:Uridine), EC 2.7.1.48
   dTTP + Uridine -> dTDP + H+ + UMP  (cytosol)
   Genes: WUC_RS07175

22. yUMP synthetase, EC 4.2.1.70
   alpha-D-Ribose 5-phosphate + uracil <-> H2O + Pseudouridine 5-phosphate  (cytosol)
   Genes: ((WUC_RS04770 or WUC_RS17005) and WUC_RS09825) or (unknown gene and WUC_RS06485 and WUC_RS10735 and WUC_RS11630 and unknown genes